Drug metabolism - cytochrome P450 in Acinetobacter ursingii NIPH 706
Subsystem of 1217716.3 (emmamglass/ProbioticsAndWomensHealth), a genome-scale metabolic model of Acinetobacter ursingii NIPH 706. It holds 7 reactions and 16 genes.
The model file names no subsystems; reactions are grouped by the subsystem or pathway that their identifiers have in BiGG, VMH, KEGG or MetaCyc, so a group may be only a fragment of its pathway.
Identifiers like aug:URS_0833 are KEGG genes, often of other species, which seem to stand in for this genome's matching genes.

- 2-Phenyl-1,3-propanediol monocarbamate + NAD <=> 3-Carbamoyl-2-phenylpropionaldehyde + NADH + H+ in the cytosol. 2-phenyl-1,3-propanediol monocarbamate:NAD+ oxidoreductase (EC 1.1.1.1), encoded by aug:URS_0833 or hya:HY04AAS1_1631 or aug:URS_1906 or nue:C5F50_11450 or acw:A0J50_18435 or aug:URS_2794 or aug:URS_2646.
- 4-Hydroxy-5-phenyltetrahydro-1,3-oxazin-2-one + NAD => 5-Phenyl-1,3-oxazinane-2,4-dione + NADH + H+ in the cytosol. 4-hydroxy-5-phenyltetrahydro-1,3-oxazin-2-one:NAD+ oxidoreductase (EC 1.1.1.1), encoded by aug:URS_0833 or hya:HY04AAS1_1631 or aug:URS_1906 or nue:C5F50_11450 or acw:A0J50_18435 or aug:URS_2794 or aug:URS_2646.
- Aldophosphamide + NADH + H+ <=> Alcophosphamide + NAD in the cytosol. alcophosphamide:NAD+ oxidoreductase (EC 1.1.1.1), encoded by aug:URS_0833 or hya:HY04AAS1_1631 or aug:URS_1906 or nue:C5F50_11450 or acw:A0J50_18435 or aug:URS_2794 or aug:URS_2646.
- GSH + Aldophosphamide <=> 4-Glutathionyl cyclophosphamide + H2O in the cytosol. 4-Glutathionyl Cyclophosphamide Hydrolase (EC 2.5.1.18), encoded by aug:URS_0821 or aug:URS_2426 or aug:URS_3012 or aug:URS_0856 or aug:URS_0970 or hoh:Hoch_1299 or calh:IJ00_09070 or rei:IE4771_CH02449.
- Demethylcitalopram + H2O + O2 => Methanamine + Citalopram aldehyde + H2O2 in the cytosol. Demethylcitalopram:Oxygen Oxidoreductase(Deaminating)(Flavin-Containing) (EC 1.4.3.4), encoded by bpf:BpOF4_04265.
- Citalopram + H2O + O2 <=> (CH3)2NH + H2O2 + Citalopram aldehyde in the cytosol. Citalopram:oxygen oxidoreductase(deaminating)(flavin-containing) (EC 1.4.3.4), encoded by bpf:BpOF4_04265.
- Didemethylcitalopram + H2O + O2 => NH3 + H2O2 + Citalopram aldehyde in the cytosol. Didemethylcitalopram:Oxygen Oxidoreductase(Deaminating)(Flavin-Containing) (EC 1.4.3.4), encoded by bpf:BpOF4_04265.

Genes: aug:URS_0833, hya:HY04AAS1_1631, aug:URS_1906, nue:C5F50_11450, acw:A0J50_18435, aug:URS_2794, aug:URS_2646, aug:URS_0821, aug:URS_2426, aug:URS_3012, aug:URS_0856, aug:URS_0970, hoh:Hoch_1299, calh:IJ00_09070, rei:IE4771_CH02449, bpf:BpOF4_04265